KBase model GCF_000763535.1: Sulfur metabolism
Organism: Vibrio coralliilyticus
4 reactions and 4 genes.
The model file names no subsystems; reactions are grouped by the subsystem or pathway that their identifiers have in BiGG, VMH, KEGG or MetaCyc, so a group may be only a fragment of its pathway.

reaction | equation | compartment | EC | gene rule | PMID
AMP,sulfite:thioredoxin-disulfide oxidoreductase(adenosine-5'-phosphosulfate-forming) | APS + trdrd → AMP + H+ + Sulfite + trdox | cytosol | 1.8.4.10 | JV59_RS13480 | -
thiosulfate:cyanide sulfurtranserase | HCN + H2S2O3 ⇌ H+ + Sulfite + Thiocyanate | cytosol | 2.8.1.1 | JV59_RS16110 | -
hydrogen-sulfide:NADP+ oxidoreductase | 3 H2O + 3 NADP + H2S ⇌ 3 NADPH + 3 H+ + Sulfite | cytosol | 1.8.1.2, 1.8.2.2 | JV59_RS13485 and JV59_RS13490 | -
adenosine 3',5'-bisphosphate,sulfite:oxidized-thioredoxin oxidoreductase (3'-phosphoadenosine-5'-phosphosulfate -forming) | 3-phosphoadenylylsulfate + trdrd → Adenosine 3-5-bisphosphate + H+ + Sulfite + trdox | cytosol | 1.8.4.8 | JV59_RS13480 | -